TRPSYN-PWY2 in Hyphomicrobium nitrativorans
Subsystem of Hyphomicrobium-nitrativorans (paromita98/RECONSTRUCTION-OF-GENOME-SCALE-METABOLIC-MODEL), a genome-scale metabolic model of Hyphomicrobium nitrativorans. It holds 8 reactions and 6 genes.

- NH3 + Chorismate → Pyruvate + H+ + H2O + Anthranilate in the cytosol. chorismate pyruvate-lyase (amino-accepting; anthranilate-forming) (EC 4.1.3.27), encoded by NC_022997_1_1736949_1738355 and NC_022997_1_2323235_2323801.
- PRPP + Anthranilate → H+ + PPi + N-5-phosphoribosyl-anthranilate in the cytosol. N-(5-Phospho-D-ribosyl)anthranilate:pyrophosphate phosphoribosyl-transferase (EC 2.4.2.18), no gene assigned.
- N-5-phosphoribosyl-anthranilate ⇌ 1-(2-carboxyphenylamino)-1-deoxyribulose 5-phosphate in the cytosol. N-(5-Phospho-beta-D-ribosyl)anthranilate ketol-isomerase (EC 5.3.1.24), no gene assigned.
- H+ + 1-(2-carboxyphenylamino)-1-deoxyribulose 5-phosphate → CO2 + H2O + Indoleglycerol phosphate in the cytosol. 1-(2-Carboxyphenylamino)-1-deoxy-D-ribulose-5-phosphate carboxy-lyase(cyclizing) (EC 4.1.1.48), encoded by NC_022997_1_2325019_2325804.
- Indoleglycerol phosphate ⇌ indol + Glyceraldehyde3-phosphate in the cytosol. (1S,2R)-1-C-(indol-3-yl)glycerol 3-phosphate D-glyceraldehyde-3-phosphate-lyase (EC 4.2.1.20), encoded by NC_022997_1_3604401_3603589 and NC_022997_1_3605648_3604419.
- L-Serine + indol → H2O + L-Tryptophan in the cytosol. L-serine hydro-lyase (adding indole; L-tryptophan-forming) (EC 4.2.1.20), encoded by NC_022997_1_3604401_3603589 and NC_022997_1_3605630_3604398.
- L-Serine + Indoleglycerol phosphate → H2O + L-Tryptophan + Glyceraldehyde3-phosphate in the cytosol. L-serine hydro-lyase [adding 1-C-(indol-3-yl)glycerol 3-phosphate; L-tryptophan and glyceraldehyde-3-phosphate-forming] (EC 4.2.1.20), encoded by NC_022997_1_3604401_3603589 and NC_022997_1_3605648_3604419.
- L-Glutamine + Chorismate → Pyruvate + H+ + L-Glutamate + Anthranilate in the cytosol. Chorismate pyruvate-lyase (amino-accepting) (EC 4.1.3.27), encoded by NC_022997_1_1736949_1738355 and NC_022997_1_2323235_2323801.

Genes: NC_022997_1_3604401_3603589, NC_022997_1_3605630_3604398, NC_022997_1_1736949_1738355, NC_022997_1_2323235_2323801, NC_022997_1_3605648_3604419, NC_022997_1_2325019_2325804